1352356.3 (emmamglass/Bacterial_Pathogens_GENRE_Database): Amino sugar and nucleotide sugar metabolism
Organism: Helicobacter pylori SouthAfrica20
18 reactions and 13 genes.
The model file names no subsystems; reactions are grouped by the subsystem or pathway that their identifiers have in BiGG, VMH, KEGG or MetaCyc, so a group may be only a fragment of its pathway.
The model names genes by KEGG entries, such as hpys:HPSA20_0362. These are probably homologs, not this organism's own genes.

1. UDP-2,4-bis(acetamido)-2,4,6-trideoxy-beta-L-altropyranose hydrolase, EC 3.6.1.57
   UDP-2,4-bis(acetamido)-2,4,6-trideoxy-beta-L-altropyranose + H2O ⇌ 2,4-Bis(acetamido)-2,4,6-trideoxy-beta-L-altropyranose + UDP  (cytosol)
   Genes: hpys:HPSA20_0362

2. phosphoenolpyruvate:2,4-bis(acetylamino)-2,4,6-trideoxy-beta-L-altropyranose transferase (phosphate-hydrolysing, 2,7-acetylamino-transfering, 2-carboxy-2-oxoethyl-forming), EC 2.5.1.97
   Phosphoenolpyruvate + 2,4-Bis(acetamido)-2,4,6-trideoxy-beta-L-altropyranose + H2O → 5,7-Bis(acetylamino)-3,5,7,9-tetradeoxy-L-glycero-alpha-L-manno-2-nonulopyranosonic acid + Phosphate  (cytosol)
   Genes: hpys:HPSA20_0199

3. CTP:pseudaminate cytidylyltransferase, EC 2.7.7.81
   CTP + 5,7-Bis(acetylamino)-3,5,7,9-tetradeoxy-L-glycero-alpha-L-manno-2-nonulopyranosonic acid → CMP-5,7-diacetamido-3,5,7,9-tetradeoxy-L-glycero-alpha-L-manno-non-2-ulopyranosonate + PPi + H+  (cytosol)
   Genes: hpys:HPSA20_0361

4. CTP:N-acetylneuraminate cytidylyltransferase, EC 2.7.7.43
   5-acetamido-3,5-dideoxy-D-glycero-beta-D-galacto-non-2-ulopyranosonate + CTP → CMP-N-acetylneuraminate + PPi + H+  (cytosol)
   Genes: cji:CJSA_1085

5. Ctp:N-Glycoloylneuraminate Cytidylyltransferase, EC 2.7.7.43
   NeuNGc + CTP → CMP-NeuNGc + PPi + H+  (cytosol)
   Genes: cji:CJSA_1085

6. chitobiose N-acetylglucosaminohydrolase, EC 3.2.1.52
   Chitobiose + H2O ⇌ 2 N-Acetyl-beta-D-glucosamine  (cytosol)
   Genes: gdj:Gdia_1396

7. Phosphoglucosamine Mutase, EC 5.4.2.10
   D-Glucosamine phosphate ⇌ D-Glucosamine1-phosphate  (cytosol)
   Genes: hpys:HPSA20_0087

8. Glucosamine-1-Phosphate N-Acetyltransferase, EC 2.3.1.157
   Acetyl-CoA + D-Glucosamine1-phosphate → CoA + H+ + N-Acetyl-D-glucosamine1-phosphate  (cytosol)
   Genes: hpys:HPSA20_0712

9. Udp-N-Acetylglucosamine Diphosphorylase, EC 2.7.7.23
   N-Acetyl-D-glucosamine1-phosphate + UTP ⇌ PPi + UDP-N-acetylglucosamine  (cytosol)
   Genes: hpys:HPSA20_0712

10. Udp-N-Acetylglucosamine Hydro-Lyase (Inverting; Udp-2-Acetamido-2,6-Dideoxy-Beta-L-Arabino-Hexos-4-Ulose-Forming), EC 4.2.1.115
   UDP-N-acetylglucosamine → UDP-2-acetamido-2,6-dideoxy-beta-L-arabino-4-hexulose + H2O  (cytosol)
   Genes: hpys:HPSA20_0892

11. Udp-4-Amino-4,6-Dideoxy-N-Acetyl-Beta-L-Altrosamine:2-Oxoglutarate Aminotransferase, EC 2.6.1.92
   UDP-2-acetamido-4-amino-2,4,6-trideoxy-beta-L-altrose + 2-Oxoglutarate ⇌ L-Glutamate + UDP-2-acetamido-2,6-dideoxy-beta-L-arabino-4-hexulose  (cytosol)
   Genes: hpys:HPSA20_1156

12. Phosphoenolpyruvate:Udp-N-Acetyl-D-Glucosamine 1-Carboxyvinyl-Transferase, EC 2.5.1.7
   UDP-N-acetylglucosamine + Phosphoenolpyruvate → UDP-N-acetylglucosamine enolpyruvate + Phosphate  (cytosol)
   Genes: hpys:HPSA20_0676

13. UDP-N-acetylmuramate:NADP+ oxidoreductase, EC 1.1.1.158, 1.3.1.98
   NADP + UDP-MurNAc ⇌ NADPH + H+ + UDP-N-acetylglucosamine enolpyruvate  (cytosol)
   Genes: hpys:HPSA20_1469

14. UDP-N-acetylmuramate:NADP+ oxidoreductase, EC 1.1.1.158, 1.3.1.98
   UDP-MurNAc + NAD ⇌ NADH + H+ + UDP-N-acetylglucosamine enolpyruvate  (cytosol)
   Genes: hpys:HPSA20_1469

15. [1,4-(N-Acetyl-beta-D-glucosaminyl)]n glycanohydrolase, EC 3.2.1.14
   H2O ⇌ N-Acetyl-D-glucosaminide  (cytosol)
   Genes: roc:HF520_08005

16. [1,4-(N-Acetyl-beta-D-glucosaminyl)]n glycanohydrolase, EC 3.2.1.14
   H2O → N-Acetyl-beta-D-glucosamine  (cytosol)
   Genes: roc:HF520_08005

17. CDP-4-dehydro-3,6-dideoxy-D-glucose:NAD+ 3-oxydoreductase, EC 1.17.1.1
   CDP-4-dehydro-3,6-dideoxy-D-glucose + H2O + NAD ⇌ CDP-4-dehydro-6-deoxy-D-glucose + NADH + H+  (cytosol)
   Genes: app:CAP2UW1_1324

18. CDP-4-dehydro-3,6-dideoxy-D-glucose:NADP+ 3-oxydoreductase, EC 1.17.1.1
   H2O + NADP + CDP-4-dehydro-3,6-dideoxy-D-glucose ⇌ NADPH + H+ + CDP-4-dehydro-6-deoxy-D-glucose  (cytosol)
   Genes: app:CAP2UW1_1324

Genes: hpys:HPSA20_0892, hpys:HPSA20_0199, hpys:HPSA20_0676, hpys:HPSA20_0362, cji:CJSA_1085, gdj:Gdia_1396, hpys:HPSA20_0087, roc:HF520_08005, app:CAP2UW1_1324, hpys:HPSA20_1156, hpys:HPSA20_0361, hpys:HPSA20_1469, hpys:HPSA20_0712